Nucleotide sugar metabolism in Acinetobacter lwoffii CIP 70 31
Subsystem of AGORA2 Acinetobacter lwoffii CIP 70 31, a genome-scale metabolic model of Acinetobacter lwoffii CIP 70 31, version 2.01. It holds 4 reactions and 4 genes.

- D-Glucose 1-phosphate + GTP + H+ -> GDP-glucose + Diphosphate in the cytosol. GTP:alpha-D-glucose-1-phosphate guanylyltransferase, encoded by WP_004278879.1 or F924_RS08110.
- ADP + D-Glucose 1-phosphate + H+ <-> ADP alpha-D-glucoside(2-) + phosphate in the cytosol. ADP:glucose-1-phosphate adenylyltransferase, encoded by WP_004730250.1.
- dTTP + D-Glucose 1-phosphate + H+ -> dTDP-glucose(2-) + Diphosphate in the cytosol. Glucose-1-Phosphate Thymidylyltransferase (EC 2.7.7.24), encoded by F924_RS08150.
- dTDP-glucose(2-) -> dTDP-4-dehydro-6-deoxy-alpha-D-glucose(2-) + H2O in the cytosol. DTDPglucose 4, 6-Dehydratase (EC 4.2.1.46), no gene assigned.